Cardiolipin Biosynthesis CL(22:6(4Z,7Z,10Z,13Z,16Z,19Z)/22:5(7Z,10Z,13Z,16Z,19Z)/16:1(9Z)/18:0) (SMP0255558)

Organism: Homo sapiens
Category: Metabolite Pathway / Metabolic

Summary:
Cardiolipin (CL) is an important component of the inner mitochondrial membrane where it constitutes about 20% of the total lipid composition. It is essential for the optimal function of numerous enzymes that are involved in mitochondrial energy metabolism (Wikipedia). Cardiolipin biosynthesis occurs mainly in the mitochondria, but there also exists an alternative synthesis route for CDP-diacylglycerol that takes place in the endoplasmic reticulum. This second route may supplement this pathway. All membrane-localized enzymes are coloured dark green in the image. First, dihydroxyacetone phosphate (or glycerone phosphate) from glycolysis is used by the cytosolic enzyme glycerol-3-phosphate dehydrogenase [NAD(+)] to synthesize sn-glycerol 3-phosphate. Second, the mitochondrial outer membrane enzyme glycerol-3-phosphate acyltransferase esterifies an acyl-group to the sn-1 position of sn-glycerol 3-phosphate to form 1-acyl-sn-glycerol 3-phosphate (lysophosphatidic acid or LPA). Third, the enzyme 1-acyl-sn-glycerol-3-phosphate acyltransferase converts LPA into phosphatidic acid (PA or 1,2-diacyl-sn-glycerol 3-phosphate) by esterifying an acyl-group to the sn-2 position of the glycerol backbone. PA is then transferred to the inner mitochondrial membrane to continue cardiolipin synthesis. Fourth, magnesium-dependent phosphatidate cytidylyltransferase catalyzes the conversion of PA into CDP-diacylglycerol. Fifth, CDP-diacylglycerol--glycerol-3-phosphate 3-phosphatidyltransferase synthesizes phosphatidylglycerophosphate (PGP). Sixth, phosphatidylglycerophosphatase and protein-tyrosine phosphatase dephosphorylates PGP to form phosphatidylglycerol (PG). Last, cardiolipin synthase catalyzes the synthesis of cardiolipin by transferring a phosphatidyl group from a second CDP-diacylglycerol to PG. It requires a divalent metal cation cofactor.

References:
PMID 16678169, PMID 21173190, PMID 22409430, PMID 18238778, PMID 24549054, PMID 7772607, PMID 14702039, PMID 17974005